Pseudomonas_aeruginosa_F34365_SEED_model (liaochen1988/Source_code_for_Pseudomonas_Metabolomics_Paper): Lysine biosynthesis
Organism: Pseudomonas aeruginosa
8 reactions and 4 genes.
The model file names no subsystems; reactions are grouped by the subsystem or pathway that their identifiers have in BiGG, VMH, KEGG or MetaCyc, so a group may be only a fragment of its pathway.

reaction | equation | compartment | EC | gene rule | PMID
rxn03012_c0: rxn03012 | L-2-Amino-6-oxopimelate → H2O + H+ + tetrahydrodipicolinate | cytosol_0 | 3.5.99.- | unknown gene | -
rxn03031_c0: Succinyl CoA 2 3 4 5 tetrahydropyridine 2 6 dicarboxylate N succinyltransferase | CoA + N-Succinyl-L-2-amino-6-oxopimelate → H2O + Succinyl-CoA + tetrahydrodipicolinate | cytosol_0 | 2.3.1.117 | fig|287.6616.peg.1372 or fig|287.6616.peg.1372 | -
rxn01973_c0: N-Succinyl-LL-2,6-diaminoheptanedioate amidohydrolase | H2O + N-Succinyl-L-2,6-diaminopimelate ⇌ Succinate + LL-2,6-Diaminopimelate | cytosol_0 | 3.5.1.18 | fig|287.6616.peg.4137 | -
rxn01974_c0: LL-2,6-Diaminoheptanedioate 2-epimerase | LL-2,6-Diaminopimelate ⇌ meso-2,6-Diaminopimelate | cytosol_0 | 5.1.1.7 | fig|287.6616.peg.5799 | -
rxn00313_c0: meso 2 6 diaminoheptanedioate carboxy lyase L lysine forming | H+ + meso-2,6-Diaminopimelate ⇌ CO2 + L-Lysine | cytosol_0 | 4.1.1.20 | fig|287.6616.peg.5798 | -
rxn02011_c0: UDP N acetylmuramoyl L alanyl D glutamate L meso 2 6 diaminoheptanedioate gamma ligase ADP forming | UDP-N-acetylmuramoyl-L-alanyl-D-glutamate + meso-2,6-Diaminopimelate + ATP → Phosphate + ADP + UDP-N-acetylmuramoyl-L-alanyl-D-gamma-glutamyl-meso-2-6-diaminopimelate + H+ | cytosol_0 | 6.3.2.13 | unknown gene | -
rxn03164_c0: UDP N acetylmuramoyl L alanyl D glutamyl meso 2 6 diaminoheptanedioate D alanyl D alanine ligaseADP forming | Ala-Ala + ATP + UDP-N-acetylmuramoyl-L-alanyl-D-gamma-glutamyl-meso-2-6-diaminopimelate → UDP-N-acetylmuramoyl-L-alanyl-D-glutamyl-6-carboxy-L-lysyl-D-alanyl- D-alanine + Phosphate + ADP + H+ | cytosol_0 | 6.3.2.10, 6.3.2.15 | unknown gene | -
rxn01423_c0: L-2-Aminoadipate:2-oxoglutarate aminotransferase | 2-Oxoadipate + L-Glutamate → 2-Oxoglutarate + L-2-Aminoadipate | cytosol_0 | 2.6.1.39 | unknown gene | -